Base excision repair - Chlamydia psittaci Mat116
KEGG pathway cpsa03410
Organism: Chlamydia psittaci Mat116 (Prokaryotes > Bacteria > Chlamydiota > Chlamydia)
Genes are placed on KEGG's reference pathway by orthology. The organism may not use every step.
Class: Genetic Information Processing > Replication and repair

## Genes
  AO9_00060: deoxyribonuclease IV [K01151; EC 3.1.21.2]
  ligA (AO9_03160): DNA ligase (NAD+) [K01972; EC 6.5.1.2]
  AO9_02040: A/G-specific adenine glycosylase [K03575; EC 3.2.2.31]
  AO9_05060: uracil-DNA glycosylase [K03648; EC 3.2.2.27]
  AO9_01280: DNA-3-methyladenine glycosylase [K03652; EC 3.2.2.21]
  AO9_00965: single-stranded-DNA-specific exonuclease [K07462; EC 3.1.-.-]
  AO9_04770: endonuclease III [K10773; EC 3.2.2.-, 4.2.99.18]
